AGORA2 Streptococcus agalactiae MRI Z1 219: Vitamin A metabolism
Organism: Streptococcus agalactiae MRI Z1 219
4 reactions and 6 genes.

reaction | equation | compartment | EC | gene rule | PMID
Retinol Dehydrogenase (All-Trans) | NAD+ + All-trans-Retinol <-> H+ + NADH + All-trans-Retinal | cytosol | 1.1.1.1, 1.1.1.105 | SAG0167_RS116935 or SAG0167_RS116940 or QOR44_RS07990 | -
Retinol Isomerase (11-Cis) | All-trans-Retinol <-> 11-cis-retinol | cytosol | 5.2.1.7 | tpiA | -
Long-Chain-Alcohol O-Fatty-Acyltransferase | Palmitoyl-CoA (n-C16:0CoA) + 11-cis-retinol <-> 11-Cis-Retinyl-Palmitate + CoA | cytosol | 2.3.1.75, 2.3.1.76, 2.3.1.135 | WP_032455489.1 or SAG0167_RS117240 | -
Acyl-CoA:retinol O-acyltransferase | Acyl coenzyme A + All-trans-Retinol <-> Retinyl Ester + CoA + H+ | cytosol | - | WP_032455489.1 or SAG0167_RS117240 | -

Genes: WP_032455489.1, SAG0167_RS117240, SAG0167_RS116935, SAG0167_RS116940, QOR44_RS07990, tpiA